Propanoate metabolism in Shewanella baltica
Subsystem of Shewanella_baltica_S5_bc05__testmultiplegenomes_RAST_fbamodel_SEED_model (TheMEMOLab/SalmonMicrobialGenomeAtlas_SMGA), a genome-scale metabolic model of Shewanella baltica. It holds 9 reactions and 12 genes.
The model file names no subsystems; reactions are grouped by the subsystem or pathway that their identifiers have in BiGG, VMH, KEGG or MetaCyc, so a group may be only a fragment of its pathway.

1. propanoyl CoA formate C propanoyltransferase, EC 2.3.1.-, 2.3.1.54
   CoA + 2-Oxobutyrate ⇌ Formate + Propionyl-CoA  (cytosol_0)
   Genes: Shewanella_baltica_S5_bc05__testmultiplegenomes.RAST.CDS.2764

2. propanoyl CoA phosphate propanoyltransferase, EC 2.3.1.-, 2.3.1.222, 2.3.1.8
   Phosphate + Propionyl-CoA ⇌ CoA + Propionyl phosphate  (cytosol_0)
   Genes: Shewanella_baltica_S5_bc05__testmultiplegenomes.RAST.CDS.2768

3. propanoyl CoA oxaloacetate C propanoyltransferase thioester hydrolysing 1 carboxyethyl forming, EC 2.3.3.5, 4.1.3.31
   H2O + Oxaloacetate + Propionyl-CoA → CoA + H+ + 2-Methylcitrate  (cytosol_0)
   Genes: Shewanella_baltica_S5_bc05__testmultiplegenomes.RAST.CDS.320

4. glycerone phosphate phosphate lyase methylglyoxal forming, EC 4.2.3.3
   Glycerone-phosphate → Phosphate + 2-Oxopropanal  (cytosol_0)
   Genes: Shewanella_baltica_S5_bc05__testmultiplegenomes.RAST.CDS.1432

5. aldose reductase (methylglyoxal), EC 1.1.1.-
   NADPH + H+ + 2-Oxopropanal ⇌ NADP + Acetol  (cytosol_0)
   Genes: Shewanella_baltica_S5_bc05__testmultiplegenomes.RAST.CDS.4383

6. 2S 3R 3 hydroxybutane 1 2 3 tricarboxylate pyruvate lyase succinate forming, EC 4.1.3.30
   Methylisocitrate ⇌ Pyruvate + Succinate  (cytosol_0)
   Genes: Shewanella_baltica_S5_bc05__testmultiplegenomes.RAST.CDS.322

7. Propionyladenylate CoA propionyltransferase, EC 6.2.1.1, 6.2.1.17
   CoA + Propionyladenylate → AMP + H+ + Propionyl-CoA  (cytosol_0)
   Genes: Shewanella_baltica_S5_bc05__testmultiplegenomes.RAST.CDS.1853

8. (2S,3R)-3-Hydroxybutane-1,2,3-tricarboxylate hydro-lyase, EC 4.2.1.99
   Methylisocitrate ⇌ H2O + cis-2-Methylaconitate  (cytosol_0)
   Genes: Shewanella_baltica_S5_bc05__testmultiplegenomes.RAST.CDS.433 or Shewanella_baltica_S5_bc05__testmultiplegenomes.RAST.CDS.432

9. Propane-1,3-diol:NAD+ 1-oxidoreductase, EC 1.1.1.1, 1.1.1.202
   NADH + H+ + Propanal ⇌ NAD + Optal  (cytosol_0)
   Genes: Shewanella_baltica_S5_bc05__testmultiplegenomes.RAST.CDS.2030 or Shewanella_baltica_S5_bc05__testmultiplegenomes.RAST.CDS.3206 or Shewanella_baltica_S5_bc05__testmultiplegenomes.RAST.CDS.2449

Genes: Shewanella_baltica_S5_bc05__testmultiplegenomes.RAST.CDS.2764, Shewanella_baltica_S5_bc05__testmultiplegenomes.RAST.CDS.1432, Shewanella_baltica_S5_bc05__testmultiplegenomes.RAST.CDS.2768, Shewanella_baltica_S5_bc05__testmultiplegenomes.RAST.CDS.320, Shewanella_baltica_S5_bc05__testmultiplegenomes.RAST.CDS.322, Shewanella_baltica_S5_bc05__testmultiplegenomes.RAST.CDS.1853, Shewanella_baltica_S5_bc05__testmultiplegenomes.RAST.CDS.433, Shewanella_baltica_S5_bc05__testmultiplegenomes.RAST.CDS.432, Shewanella_baltica_S5_bc05__testmultiplegenomes.RAST.CDS.4383, Shewanella_baltica_S5_bc05__testmultiplegenomes.RAST.CDS.2030, Shewanella_baltica_S5_bc05__testmultiplegenomes.RAST.CDS.3206, Shewanella_baltica_S5_bc05__testmultiplegenomes.RAST.CDS.2449